One subsystem of Agrobacterium_tumefaciens_str._C58_SEED_model (yw595/SEED), a genome-scale metabolic model of Agrobacterium fabrum str. C58: 3 reactions and 2 genes.

1. Raffinose fructohydrolase, EC 3.2.1.26
   H2O + Melitose <-> D-Fructose + Melibiose  (cytosol)
   Genes: peg.1397

2. Sucrose:orthophosphate alpha-D-glucosyltransferase, EC 2.4.1.7
   Phosphate + H+ + Sucrose <-> D-Fructose + Glucose-1-phosphate  (cytosol)
   Genes: peg.5340

3. Sucrose 6-phosphate fructohydrolase, EC 3.2.1.26
   H2O + 6-Phosphosucrose <-> D-glucose-6-phosphate + D-Fructose  (cytosol)
   Genes: peg.1397

Genes: peg.1397, peg.5340

Subsystem: Sucrose utilization